tetrapyrrole biosynthesis I (from glutamate) in Turicimonas muris
Subsystem of YL45 (AGStecher/OMM12-Resource), a genome-scale metabolic model of Turicimonas muris. It holds 6 reactions and 5 genes.

1. 5-aminolevulinate hydro-lyase (adding 5-aminolevulinate and cyclizing; porphobilinogen-forming), EC 4.2.1.24
   2 5-Aminolevulinate → 2 H2O + H+ + Porphobilinogen  (cytosol)
   Genes: QQQ95833_1

2. porphobilinogen:(4-[2-carboxyethyl]-3-[carboxymethyl]pyrrol-2-yl)methyltransferase (hydrolysing), EC 2.5.1.61, 4.3.1.8
   H2O + 4 Porphobilinogen → 4 NH3 + Hydroxymethylbilane  (cytosol)
   Genes: QQQ96292_1

3. Hydroxymethylbilane hydro-lyase(cyclizing), EC 4.2.1.75
   Hydroxymethylbilane ⇌ H2O + UroporphyrinogenIII  (cytosol)

4. (S)-4-Amino-5-oxopentanoate 4,5-aminomutase, EC 5.4.3.8
   5-Aminolevulinate ⇌ L-Glutamate1-semialdehyde  (cytosol)
   Genes: QQQ95920_1

5. L-glutamate-semialdehyde: NADP+ oxidoreductase(L-glutamyl-tRNA(Glu)-forming), EC 1.2.1.70
   H+ + NADPH + L-Glutamyl-tRNA-Glu → NADP + L-Glutamate1-semialdehyde + tRNA-Glu  (cytosol)
   Genes: QQQ97589_1

6. L-Glutamate:tRNA(Glu) ligase (AMP-forming), EC 6.1.1.17
   ATP + L-Glutamate + tRNA-Glu → PPi + H+ + AMP + L-Glutamyl-tRNA-Glu  (cytosol)
   Genes: QQQ96350_1

Genes: QQQ95833_1, QQQ96292_1, QQQ95920_1, QQQ97589_1, QQQ96350_1